# Metabolic pathways - Micromonospora chalcea (part 5 of 8)
KEGG pathway mchl01100
Organism: Micromonospora chalcea (Prokaryotes > Bacteria > Actinomycetota > Micromonospora)
Derived from the reference map by orthology, which does not show that the pathway is active here.

Further reactions
* 3-Oxooctanoyl-[acp] <=> (3R)-3-Hydroxyoctanoyl-[acyl-carrier protein]. (3R)-3-Hydroxyoctanoyl-[acyl-carrier protein] + NADP+ <=> 3-Oxooctanoyl-[acp] + NADPH + H+ (R04536, EC 1.1.1.100). Catalysed by 3-oxoacyl-[acyl-carrier protein] reductase: PVK74_00135, PVK74_03865, PVK74_09180, PVK74_11585, PVK74_13905, PVK74_14500, PVK74_15670, fabG, PVK74_22045, PVK74_24620.
* Octanoyl-[acp] + Malonyl-[acyl-carrier protein] <=> 3-Oxodecanoyl-[acp]. Octanoyl-[acp] + Malonyl-[acyl-carrier protein] <=> 3-Oxodecanoyl-[acp] + CO2 + Acyl-carrier protein (R04960, EC 2.3.1.179). Catalysed by 3-oxoacyl-[acyl-carrier-protein] synthase II: PVK74_07660, PVK74_07675, PVK74_09045, fabF.
* 3-Oxodecanoyl-[acp] <=> (3R)-3-Hydroxydecanoyl-[acyl-carrier protein]. (3R)-3-Hydroxydecanoyl-[acyl-carrier protein] + NADP+ <=> 3-Oxodecanoyl-[acp] + NADPH (R04534, EC 1.1.1.100). Catalysed by 3-oxoacyl-[acyl-carrier protein] reductase: PVK74_00135, PVK74_03865, PVK74_09180, PVK74_11585, PVK74_13905, PVK74_14500, PVK74_15670, fabG, PVK74_22045, PVK74_24620.
* Decanoyl-[acp] + Malonyl-[acyl-carrier protein] <=> 3-Oxododecanoyl-[acp]. Decanoyl-[acp] + Malonyl-[acyl-carrier protein] <=> 3-Oxododecanoyl-[acp] + CO2 + Acyl-carrier protein (R04963, EC 2.3.1.179). Catalysed by 3-oxoacyl-[acyl-carrier-protein] synthase II: PVK74_07660, PVK74_07675, PVK74_09045, fabF.
* 3-Oxododecanoyl-[acp] <=> (3R)-3-Hydroxydodecanoyl-[acyl-carrier protein]. (3R)-3-Hydroxydodecanoyl-[acyl-carrier protein] + NADP+ <=> 3-Oxododecanoyl-[acp] + NADPH + H+ (R04964, EC 1.1.1.100). Catalysed by 3-oxoacyl-[acyl-carrier protein] reductase: PVK74_00135, PVK74_03865, PVK74_09180, PVK74_11585, PVK74_13905, PVK74_14500, PVK74_15670, fabG, PVK74_22045, PVK74_24620.
* Dodecanoyl-[acyl-carrier protein] + Malonyl-[acyl-carrier protein] <=> 3-Oxotetradecanoyl-[acp]. Dodecanoyl-[acyl-carrier protein] + Malonyl-[acyl-carrier protein] <=> 3-Oxotetradecanoyl-[acp] + CO2 + Acyl-carrier protein (R04726, EC 2.3.1.179). Catalysed by 3-oxoacyl-[acyl-carrier-protein] synthase II: PVK74_07660, PVK74_07675, PVK74_09045, fabF.
* 3-Oxotetradecanoyl-[acp] <=> (3R)-3-Hydroxytetradecanoyl-[acyl-carrier protein]. (3R)-3-Hydroxytetradecanoyl-[acyl-carrier protein] + NADP+ <=> 3-Oxotetradecanoyl-[acp] + NADPH + H+ (R04566, EC 1.1.1.100). Catalysed by 3-oxoacyl-[acyl-carrier protein] reductase: PVK74_00135, PVK74_03865, PVK74_09180, PVK74_11585, PVK74_13905, PVK74_14500, PVK74_15670, fabG, PVK74_22045, PVK74_24620.
* Tetradecanoyl-[acp] + Malonyl-[acyl-carrier protein] <=> 3-Oxohexadecanoyl-[acp]. Tetradecanoyl-[acp] + Malonyl-[acyl-carrier protein] <=> 3-Oxohexadecanoyl-[acp] + CO2 + Acyl-carrier protein (R04968, EC 2.3.1.179). Catalysed by 3-oxoacyl-[acyl-carrier-protein] synthase II: PVK74_07660, PVK74_07675, PVK74_09045, fabF.
* 3-Oxohexadecanoyl-[acp] <=> (3R)-3-Hydroxypalmitoyl-[acyl-carrier protein]. (3R)-3-Hydroxypalmitoyl-[acyl-carrier protein] + NADP+ <=> 3-Oxohexadecanoyl-[acp] + NADPH + H+ (R04543, EC 1.1.1.100). Catalysed by 3-oxoacyl-[acyl-carrier protein] reductase: PVK74_00135, PVK74_03865, PVK74_09180, PVK74_11585, PVK74_13905, PVK74_14500, PVK74_15670, fabG, PVK74_22045, PVK74_24620.
* (25R)-3alpha,7alpha,12alpha-Trihydroxy-5beta-cholestan-26-oyl-CoA <=> (25S)-3alpha,7alpha,12alpha-Trihydroxy-5beta-cholestan-26-oyl-CoA (R08734, EC 5.1.99.4). Catalysed by alpha-methylacyl-CoA racemase: PVK74_03065, PVK74_04305.
* (25R)-3alpha,7alpha-Dihydroxy-5beta-cholestanoyl-CoA <=> (25S)-3alpha,7alpha-Dihydroxy-5beta-cholestanoyl-CoA (R08739, EC 5.1.99.4). Catalysed by alpha-methylacyl-CoA racemase: PVK74_03065, PVK74_04305.
* 3-Oxopropanoate <=> 3-Hydroxypropanoate. 3-Hydroxypropanoate + NADP+ <=> 3-Oxopropanoate + NADPH + H+ (R09289, EC 1.1.1.-). Catalysed by 3-hydroxypropanoate dehydrogenase: PVK74_29930.
* 3-Hydroxypropionyl-CoA <=> Propenoyl-CoA. 3-Hydroxypropionyl-CoA <=> Propenoyl-CoA + H2O (R03045, EC 4.2.1.17). Catalysed by enoyl-CoA hydratase: PVK74_27470.
* Propanoyl-CoA <=> (S)-Methylmalonyl-CoA. ATP + Propanoyl-CoA + HCO3- <=> ADP + Orthophosphate + (S)-Methylmalonyl-CoA (R01859, EC 6.4.1.3). Catalysed by acetyl-CoA/propionyl-CoA/long-chain acyl-CoA carboxylase, biotin carboxylase, biotin carboxyl carrier protein: PVK74_25410; propionyl-CoA/long-chain acyl-CoA carboxylase carboxyl transferase subunit: PVK74_25505.
* (S)-Methylmalonyl-CoA <=> (R)-Methylmalonyl-CoA. (R)-Methylmalonyl-CoA <=> (S)-Methylmalonyl-CoA (R02765, EC 5.1.99.1). Catalysed by methylmalonyl-CoA/ethylmalonyl-CoA epimerase: mce (PVK74_09670), mce (PVK74_15770).
* (R)-Methylmalonyl-CoA <=> Succinyl-CoA (R00833, EC 5.4.99.2). Catalysed by methylmalonyl-CoA mutase, N-terminal domain: PVK74_25305.
* Malonyl-CoA <=> 3,5,7,9,11,13,15-Heptaoxo-hexadecanoyl-[acp]. 8 Malonyl-CoA + Acyl-carrier protein <=> 3,5,7,9,11,13,15-Heptaoxo-hexadecanoyl-[acp] + 8 CO2 + 8 CoA (R09258, EC 2.3.1.-). Catalysed by minimal PKS chain-length factor (CLF/KS beta): PVK74_07695.
* 3,5,7,9,11,13,15-Heptaoxo-hexadecanoyl-[acp] <=> 7,9,12-Octaketide intermediate 1 (R09259). Catalysed by minimal PKS chain-length factor (CLF/KS beta): PVK74_07695.
* Malonamoyl-[acyl-carrier protein] + Malonyl-CoA <=> 18-Carbamoyl-3,5,7,9,11,13,15,17-octaoxooctadecanoyl-[acp]. Malonamoyl-[acyl-carrier protein] + 8 Malonyl-CoA <=> 18-Carbamoyl-3,5,7,9,11,13,15,17-octaoxooctadecanoyl-[acp] + 8 CO2 + 8 CoA (R11516, EC 2.3.1.260). Catalysed by minimal PKS chain-length factor (CLF/KS beta): PVK74_07695.
* Malonyl-CoA <=> 3,5,7,9,11,13,15,17,19-Nonaoxo-eicosanoyl-[acp]. 10 Malonyl-CoA + Acyl-carrier protein <=> 3,5,7,9,11,13,15,17,19-Nonaoxo-eicosanoyl-[acp] + 10 CO2 + 10 CoA (R06643, EC 2.3.1.235, 2.3.1.-). Catalysed by minimal PKS chain-length factor (CLF/KS beta): PVK74_07695.
* Long-chain trans-2-enoyl-[acyl-carrier protein] => Long-chain acyl-[acyl-carrier protein]. Long-chain acyl-[acyl-carrier protein] + NAD+ <=> Long-chain trans-2-enoyl-[acyl-carrier protein] + NADH + H+ (R13261, EC 1.3.1.118). Catalysed by meromycolic acid enoyl-[acyl-carrier protein] reductase: fabI (PVK74_11275).
* Very-long-chain trans-2-enoyl-[acyl-carrier protein] => Very-long-chain acyl-[acyl-carrier protein]. Very-long-chain acyl-[acyl-carrier protein] + NAD+ <=> Very-long-chain trans-2-enoyl-[acyl-carrier protein] + NADH + H+ (R13265, EC 1.3.1.118). Catalysed by meromycolic acid enoyl-[acyl-carrier protein] reductase: fabI.
* Ultra-long-chain mono-unsaturated trans-2-enoyl-[acyl-carrier protein] <=> Ultra-long-chain mono-unsaturated acyl-[acyl-carrier protein]. Ultra-long-chain mono-unsaturated acyl-[acyl-carrier protein] + NAD+ <=> Ultra-long-chain mono-unsaturated trans-2-enoyl-[acyl-carrier protein] + NADH + H+ (R13269, EC 1.3.1.118). Catalysed by meromycolic acid enoyl-[acyl-carrier protein] reductase: fabI.
* Ultra-long-chain di-unsaturated trans-2-enoyl-[acyl-carrier protein] <=> Ultra-long-chain di-unsaturated acyl-[acyl-carrier protein]. Ultra-long-chain di-unsaturated acyl-[acyl-carrier protein] + NAD+ <=> Ultra-long-chain di-unsaturated trans-2-enoyl-[acyl-carrier protein] + NADH + H+ (R13273, EC 1.3.1.118). Catalysed by meromycolic acid enoyl-[acyl-carrier protein] reductase: fabI.
* OPC8-CoA <=> trans-2-Enoyl-OPC8-CoA. OPC8-CoA + FAD <=> trans-2-Enoyl-OPC8-CoA + FADH2 (R07888, EC 1.3.3.6). Catalysed by acyl-CoA oxidase: PVK74_09390.
* 3-Oxo-OPC8-CoA <=> OPC6-CoA. OPC6-CoA + Acetyl-CoA <=> CoA + 3-Oxo-OPC8-CoA (R07891, EC 2.3.1.16). Catalysed by acetyl-CoA acyltransferase: PVK74_03195, PVK74_20375, PVK74_29330.
* OPC6-CoA <=> trans-2-Enoyl-OPC6-CoA. OPC6-CoA + FAD <=> trans-2-Enoyl-OPC6-CoA + FADH2 (R07892, EC 1.3.3.6). Catalysed by acyl-CoA oxidase: PVK74_09390.
* 3-Oxo-OPC6-CoA <=> OPC4-CoA. OPC4-CoA + Acetyl-CoA <=> CoA + 3-Oxo-OPC6-CoA (R07895, EC 2.3.1.16). Catalysed by acetyl-CoA acyltransferase: PVK74_03195, PVK74_20375, PVK74_29330.
* OPC4-CoA <=> trans-2-Enoyl-OPC4-CoA. OPC4-CoA + FAD <=> trans-2-Enoyl-OPC4-CoA + FADH2 (R07896, EC 1.3.3.6). Catalysed by acyl-CoA oxidase: PVK74_09390.
* 3-Oxo-OPC4-CoA <=> (+)-7-Isojasmonic acid CoA. (+)-7-Isojasmonic acid CoA + Acetyl-CoA <=> CoA + 3-Oxo-OPC4-CoA (R07899, EC 2.3.1.16). Catalysed by acetyl-CoA acyltransferase: PVK74_03195, PVK74_20375, PVK74_29330.
* L-Tyrosine <=> 4-Coumarate. L-Tyrosine <=> 4-Coumarate + Ammonia (R00737, EC 4.3.1.23). Catalysed by tyrosine ammonia-lyase: PVK74_09880.
* (2S)-Ethylmalonyl-CoA <=> (2R)-Ethylmalonyl-CoA (R09979, EC 5.1.99.1). Catalysed by methylmalonyl-CoA/ethylmalonyl-CoA epimerase: mce.
* (2R)-Ethylmalonyl-CoA <=> (2S)-Methylsuccinyl-CoA (R09292, EC 5.4.99.63). Catalysed by ethylmalonyl-CoA mutase: PVK74_15850.
* 2-Oxoglutarate <=> L-Glutamate. L-Glutamate + NADP+ + H2O <=> 2-Oxoglutarate + Ammonia + NADPH + H+ (R00248, EC 1.4.1.13, 1.4.1.4). Catalysed by glutamate dehydrogenase (NADP+): gdhA (PVK74_04270); glutamate synthase (NADPH) large chain: gltB (PVK74_12190); glutamate synthase (NADPH) small chain: PVK74_12185.
* D-Erythrose 4-phosphate + Glycerone phosphate <=> Sedoheptulose 1,7-bisphosphate. Sedoheptulose 1,7-bisphosphate <=> Glycerone phosphate + D-Erythrose 4-phosphate (R01829, EC 4.1.2.13). Catalysed by fructose-bisphosphate aldolase, class II: fbaA.
* 5'-Methylthioadenosine <=> S-Methyl-5-thio-D-ribose 1-phosphate. 5'-Methylthioadenosine + Orthophosphate <=> Adenine + S-Methyl-5-thio-D-ribose 1-phosphate (R01402, EC 2.4.2.28). Catalysed by 5'-methylthioadenosine phosphorylase: PVK74_26415.
* Cobyrinate <=> Cob(II)yrinate a,c diamide. Cobyrinate + 2 L-Glutamine + 2 ATP + 2 H2O <=> Cob(II)yrinate a,c diamide + 2 L-Glutamate + 2 ADP + 2 Orthophosphate (R05815, EC 6.3.5.11). Catalysed by cobyrinic acid a,c-diamide synthase: PVK74_15170.
* trans-Anhydromevalonate 5-phosphate <=> Isopentenyl phosphate. trans-Anhydromevalonate 5-phosphate <=> Isopentenyl phosphate + CO2 (R12895, EC 4.1.1.126). Catalysed by flavin prenyltransferase: PVK74_22800.
* Chorismate <=> 2-Amino-2-deoxyisochorismate. 2-Amino-2-deoxyisochorismate + L-Glutamate <=> Chorismate + L-Glutamine (R08956, EC 2.6.1.86). Catalysed by 2-amino-4-deoxychorismate synthase: PVK74_09485, PVK74_10905.
* 2-Amino-2-deoxyisochorismate <=> (5S,6S)-6-Amino-5-hydroxycyclohexa-1,3-diene-1-carboxylate. 2-Amino-2-deoxyisochorismate + H2O <=> (5S,6S)-6-Amino-5-hydroxycyclohexa-1,3-diene-1-carboxylate + Pyruvate (R11463, EC 3.3.2.15). Catalysed by trans-2,3-dihydro-3-hydroxyanthranilic acid synthase: PVK74_09445.
* (5S,6S)-6-Amino-5-hydroxycyclohexa-1,3-diene-1-carboxylate <=> (1R,6S)-6-Amino-5-oxocyclohex-2-ene-1-carboxylate (R09707, EC 5.3.3.17). Catalysed by trans-2,3-dihydro-3-hydroxyanthranilate isomerase: PVK74_24570.
* 5-Methylphenazine-1-carboxylate <=> Pyocyanine. 5-Methylphenazine-1-carboxylate + NADH + Oxygen <=> Pyocyanine + NAD+ + CO2 + H2O (R11346, EC 1.14.13.218). Catalysed by 5-methylphenazine-1-carboxylate 1-monooxygenase: PVK74_09905.
* Dolichyl phosphate D-mannose + [Protein]-L-serine <=> (Man)1 (Ser/Thr)1. Dolichyl phosphate D-mannose + [Protein]-L-serine <=> Dolichyl phosphate + G13027 (R07620, EC 2.4.1.109). Catalysed by dolichyl-phosphate-mannose-protein mannosyltransferase: PVK74_24935.
* CTP + D-Ribitol 5-phosphate <=> CDP-ribitol. CTP + D-Ribitol 5-phosphate <=> Diphosphate + CDP-ribitol (R02921, EC 2.7.7.40). Catalysed by ribitol-5-phosphate 2-dehydrogenase (NADP+) / D-ribitol-5-phosphate cytidylyltransferase: PVK74_01280.
* 5-Aminopentanoate <=> 5-Oxopentanoate. 5-Aminopentanoate + 2-Oxoglutarate <=> 5-Oxopentanoate + L-Glutamate (R02274, EC 2.6.1.48). Catalysed by 4-aminobutyrate aminotransferase / (S)-3-amino-2-methylpropionate transaminase / 5-aminovalerate transaminase: gabT.
* 5-Oxopentanoate <=> Glutarate. 5-Oxopentanoate + NAD+ + H2O <=> Glutarate + NADH + H+ (R02401, EC 1.2.1.20). Catalysed by succinate-semialdehyde dehydrogenase / glutarate-semialdehyde dehydrogenase: PVK74_00725, PVK74_01690.
* Glutaryl-CoA <=> Crotonoyl-CoA. Glutaryl-CoA + Electron-transferring flavoprotein <=> Crotonoyl-CoA + Reduced electron-transferring flavoprotein + CO2 (R02488, EC 1.3.8.6). Catalysed by glutaryl-CoA dehydrogenase: PVK74_00795, PVK74_23690.
* 1,4-Dihydroxy-2-naphthoyl-CoA <=> 1,4-Dihydroxy-2-naphthoate. 1,4-Dihydroxy-2-naphthoyl-CoA + H2O <=> 1,4-Dihydroxy-2-naphthoate + CoA (R07262, EC 3.1.2.28). Catalysed by 1,4-dihydroxy-2-naphthoyl-CoA hydrolase: PVK74_02750.
* L-2-Aminoadipate <=> 2-Oxoadipate. L-2-Aminoadipate + 2-Oxoglutarate <=> 2-Oxoadipate + L-Glutamate (R01939, EC 2.6.1.39). Catalysed by 2-aminoadipate transaminase: PVK74_20405, PVK74_21005.
* Hydrogenobyrinate <=> Hydrogenobyrinate a,c diamide. Hydrogenobyrinate + 2 L-Glutamine + 2 ATP + 2 H2O <=> Hydrogenobyrinate a,c diamide + 2 Orthophosphate + 2 L-Glutamate + 2 ADP (R05224, EC 6.3.5.9). Catalysed by cobyrinic acid a,c-diamide synthase: PVK74_15170.
* D-Glycerate <=> 2-Phospho-D-glycerate. D-Glycerate + ATP <=> 2-Phospho-D-glycerate + ADP (R08572, EC 2.7.1.165). Catalysed by glycerate 2-kinase: PVK74_13025.
* 2-Phosphoglycolate <=> Glycolate. 2-Phosphoglycolate + H2O <=> Glycolate + Orthophosphate (R01334, EC 3.1.3.18). Catalysed by phosphoglycolate phosphatase: PVK74_23575.
* Glycolate + Oxygen <=> Glyoxylate + Hydrogen peroxide (R00475, EC 1.1.3.15). Catalysed by glycolate dehydrogenase FAD-linked subunit: PVK74_18860; glycolate dehydrogenase FAD-binding subunit: PVK74_22700.
* Glyoxylate + L-Glutamate <=> 2-Oxoglutarate + Glycine. Glycine + 2-Oxoglutarate <=> Glyoxylate + L-Glutamate (R00372, EC 2.6.1.-). Catalysed by 2-aminoadipate transaminase: PVK74_20405, PVK74_21005.
* Glyoxylate <=> Glycine. L-Alanine + Glyoxylate <=> Pyruvate + Glycine (R00369, EC 2.6.1.-). Catalysed by 2-aminoadipate transaminase: PVK74_20405, PVK74_21005.
* Malonyl-[acp] methyl ester <=> 3-Ketoglutaryl-[acp] methyl ester. Malonyl-[acp] methyl ester + Malonyl-[acyl-carrier protein] <=> 3-Ketoglutaryl-[acp] methyl ester + CO2 + Acyl-carrier protein (R10115, EC 2.3.1.179). Catalysed by 3-oxoacyl-[acyl-carrier-protein] synthase II: PVK74_07660, PVK74_07675, PVK74_09045, fabF.
* 3-Ketoglutaryl-[acp] methyl ester <=> 3-Hydroxyglutaryl-[acp] methyl ester. 3-Ketoglutaryl-[acp] methyl ester + NADPH + H+ <=> 3-Hydroxyglutaryl-[acp] methyl ester + NADP+ (R10116, EC 1.1.1.100). Catalysed by 3-oxoacyl-[acyl-carrier protein] reductase: PVK74_00135, PVK74_03865, PVK74_09180, PVK74_11585, PVK74_13905, PVK74_14500, PVK74_15670, fabG, PVK74_22045, PVK74_24620.
* Glutaryl-[acp] methyl ester <=> 3-Ketopimeloyl-[acp] methyl ester. Glutaryl-[acp] methyl ester + Malonyl-[acyl-carrier protein] <=> 3-Ketopimeloyl-[acp] methyl ester + CO2 + Acyl-carrier protein (R10119, EC 2.3.1.179). Catalysed by 3-oxoacyl-[acyl-carrier-protein] synthase II: PVK74_07660, PVK74_07675, PVK74_09045, fabF.
* 3-Ketopimeloyl-[acp] methyl ester <=> 3-Hydroxypimeloyl-[acp] methyl ester. 3-Ketopimeloyl-[acp] methyl ester + NADPH + H+ <=> 3-Hydroxypimeloyl-[acp] methyl ester + NADP+ (R10120, EC 1.1.1.100). Catalysed by 3-oxoacyl-[acyl-carrier protein] reductase: PVK74_00135, PVK74_03865, PVK74_09180, PVK74_11585, PVK74_13905, PVK74_14500, PVK74_15670, fabG, PVK74_22045, PVK74_24620.
* Demethylmenaquinol <=> Menaquinol. Demethylmenaquinol + S-Adenosyl-L-methionine <=> Menaquinol + S-Adenosyl-L-homocysteine (R09736, EC 2.1.1.163). Catalysed by demethylmenaquinone methyltransferase / 2-methoxy-6-polyprenyl-1,4-benzoquinol methylase: PVK74_23025.
* UDP-glucose <=> UDP-glucuronate. UDP-glucose + H2O + 2 NAD+ <=> UDP-glucuronate + 2 NADH + 2 H+ (R00286, EC 1.1.1.22). Catalysed by UDPglucose 6-dehydrogenase: PVK74_25970.
* D-Xylulose <=> D-Xylulose 5-phosphate. ATP + D-Xylulose <=> ADP + D-Xylulose 5-phosphate (R01639, EC 2.7.1.17). Catalysed by xylulokinase: xylB (PVK74_15495).
* 3,4-Dihydroxy-L-phenylalanine <=> 4,5-seco-Dopa. 3,4-Dihydroxy-L-phenylalanine + Oxygen <=> 4,5-seco-Dopa (R08836, EC 1.13.11.-). Catalysed by 4,5-DOPA dioxygenase extradiol: ygiD (PVK74_31015).
* (Z)-But-2-ene-1,2,3-tricarboxylate <=> (2S,3R)-3-Hydroxybutane-1,2,3-tricarboxylate. (2S,3R)-3-Hydroxybutane-1,2,3-tricarboxylate <=> (Z)-But-2-ene-1,2,3-tricarboxylate + H2O (R04425, EC 4.2.1.99). Catalysed by aconitate hydratase A / 2-methylisocitrate dehydratase: PVK74_11440.
* Isopenicillin N <=> Penicillin N (R04147, EC 5.1.1.17). Catalysed by isopenicillin-N epimerase: PVK74_28195.
* 5,10-Methylenetetrahydromethanopterin <=> 5-Methyl-5,6,7,8-tetrahydromethanopterin. 5,10-Methylenetetrahydromethanopterin + Reduced coenzyme F420 <=> 5-Methyl-5,6,7,8-tetrahydromethanopterin + Coenzyme F420 (R04464, EC 1.5.98.2). Catalysed by 5,10-methylenetetrahydromethanopterin reductase: PVK74_00630.
* (6Z,9Z,12Z,15Z,18Z,21Z)-Tetracosahexaenoyl-CoA => (2E,6Z,9Z,12Z,15Z,18Z,21Z)-Tetracosaheptaenoyl-CoA. (6Z,9Z,12Z,15Z,18Z,21Z)-Tetracosahexaenoyl-CoA + Oxygen <=> (2E,6Z,9Z,12Z,15Z,18Z,21Z)-Tetracosaheptaenoyl-CoA + Hydrogen peroxide (R07934, EC 1.3.3.6). Catalysed by acyl-CoA oxidase: PVK74_09390.
* (6Z,9Z,12Z,15Z,18Z)-Tetracosapentaenoyl-CoA => (2E,6Z,9Z,12Z,15Z,18Z)-Tetracosahexaenoyl-CoA. (6Z,9Z,12Z,15Z,18Z)-Tetracosapentaenoyl-CoA + Oxygen <=> (2E,6Z,9Z,12Z,15Z,18Z)-Tetracosahexaenoyl-CoA + Hydrogen peroxide (R07950, EC 1.3.3.6). Catalysed by acyl-CoA oxidase: PVK74_09390.
* Anthraniloyl-CoA <=> 2-Methylquinolin-4-ol. Anthraniloyl-CoA + 2 Malonyl-CoA <=> 2-Methylquinolin-4-ol + 3 CO2 + 3 CoA (R12049, EC 2.3.1.-). Catalysed by acyl carrier protein: PVK74_07685, PVK74_09050, PVK74_13745.
* Indoleglycerol phosphate <=> Indole. Indoleglycerol phosphate <=> Indole + D-Glyceraldehyde 3-phosphate (R02340, EC 4.2.1.20). Catalysed by tryptophan synthase alpha chain: trpA; tryptophan synthase beta chain: trpB.
* Acetate <=> Acetyl-CoA. ATP + Acetate + CoA <=> AMP + Diphosphate + Acetyl-CoA (R00235, EC 6.2.1.1). Catalysed by acetyl-CoA synthetase: acs (PVK74_23205).
* L-Gulonate <=> L-Gulono-1,4-lactone. L-Gulono-1,4-lactone + H2O <=> L-Gulonate (R02933, EC 3.1.1.17). Catalysed by gluconolactonase: PVK74_30995.
* 5,10-Methylenetetrahydrofolate <=> 5-Methyltetrahydrofolate. 5-Methyltetrahydrofolate + NAD+ <=> 5,10-Methylenetetrahydrofolate + NADH + H+ (R07168, EC 1.5.1.54). Catalysed by methylenetetrahydrofolate reductase (NADH): metF (PVK74_12635).
* 2-Oxo-3-hydroxy-4-phosphobutanoate <=> O-Phospho-4-hydroxy-L-threonine. O-Phospho-4-hydroxy-L-threonine + 2-Oxoglutarate <=> 2-Oxo-3-hydroxy-4-phosphobutanoate + L-Glutamate (R05085, EC 2.6.1.52). Catalysed by phosphoserine aminotransferase: serC.
* Pyridoxine phosphate <=> Pyridoxal phosphate. Pyridoxine phosphate + Oxygen <=> Hydrogen peroxide + Pyridoxal phosphate (R00278, EC 1.4.3.5). Catalysed by pyridoxamine 5'-phosphate oxidase: pdxH (PVK74_23665).
* L-4-Hydroxyphenylglycine + L-Arginine + L-Serine <=> Nocardicin G. 5 ATP + 3 L-4-Hydroxyphenylglycine + L-Arginine + L-Serine + H2O <=> 5 AMP + 5 Diphosphate + Nocardicin G + L-4-Hydroxyphenylglycyl-L-arginine (R10880). Catalysed by MbtH protein: PVK74_04190.
* Thiamin monophosphate <=> Thiamine. Thiamin monophosphate + H2O <=> Thiamine + Orthophosphate (R02135, EC 3.1.3.100). Catalysed by ribosome biogenesis GTPase / thiamine phosphate phosphatase: rsgA (PVK74_11805), rsgA (PVK74_16525).
* 2-trans,6-trans-Farnesal <=> Farnesoic acid. 2-trans,6-trans-Farnesal + NAD+ + H2O <=> Farnesoic acid + NADH + H+ (R08146, EC 1.2.1.3). Catalysed by aldehyde dehydrogenase (NAD+): PVK74_02185, PVK74_25275.
* 3-Ureidopropionate <=> beta-Alanine. 3-Ureidopropionate + H2O <=> beta-Alanine + CO2 + Ammonia (R00905, EC 3.5.1.6). Catalysed by beta-ureidopropionase / N-carbamoyl-L-amino-acid hydrolase: PVK74_27080.
* (R)-3-Ureidoisobutyrate <=> (R)-3-Amino-2-methylpropanoate. (R)-3-Ureidoisobutyrate + H2O <=> (R)-3-Amino-2-methylpropanoate + CO2 + Ammonia (R04666, EC 3.5.1.6). Catalysed by beta-ureidopropionase / N-carbamoyl-L-amino-acid hydrolase: PVK74_27080.
* (S)-Allantoin <=> Allantoate. (S)-Allantoin + H2O <=> Allantoate (R02425, EC 3.5.2.5). Catalysed by allantoinase: PVK74_09225.
* L-Threonine <=> 2-Oxobutanoate. L-Threonine <=> 2-Oxobutanoate + Ammonia (R00996, EC 4.3.1.19). Catalysed by threonine dehydratase: PVK74_13360, PVK74_22690, ilvA (PVK74_25920).
* (Gal)1 (GlcNAc)2 (S)1 <=> (Gal)1 (GlcNAc)1 (S)1. G13074 + H2O <=> G01391 + N-Acetyl-D-glucosamine (R07809, EC 3.2.1.52). Catalysed by hexosaminidase: PVK74_14325.
* (Gal)1 (GlcNAc)2 (S)2 <=> (Gal)1 (GlcNAc)1 (S)1. G13073 + H2O <=> G01391 + N-Acetyl-D-glucosamine 6-sulfate (R07810, EC 3.2.1.52). Catalysed by hexosaminidase: PVK74_14325.
* L-Cystathionine <=> L-Cysteine. L-Cystathionine + H2O <=> L-Cysteine + Ammonia + 2-Oxobutanoate (R01001, EC 4.4.1.1). Catalysed by cystathionine gamma-lyase: PVK74_27895.
* 7,8-Dihydroneopterin 3'-triphosphate <=> 6-Pyruvoyltetrahydropterin. 7,8-Dihydroneopterin 3'-triphosphate <=> 6-Pyruvoyltetrahydropterin + Triphosphate (R04286, EC 4.2.3.12). Catalysed by 6-pyruvoyltetrahydropterin/6-carboxytetrahydropterin synthase: queD.
* Very-long-chain acyl-CoA <=> Very-long-chain alpha-carboxyacyl-CoA. ATP + Very-long-chain acyl-CoA + HCO3- <=> ADP + Orthophosphate + Very-long-chain alpha-carboxyacyl-CoA (R13256, EC 6.4.1.-). Catalysed by acetyl-CoA/propionyl-CoA/long-chain acyl-CoA carboxylase, biotin carboxylase, biotin carboxyl carrier protein: PVK74_25410; propionyl-CoA/long-chain acyl-CoA carboxylase carboxyl transferase subunit: PVK74_25505.
* (2R)-O-Phospho-3-sulfolactate <=> (2R)-3-Sulfolactate. (2R)-O-Phospho-3-sulfolactate + H2O <=> (2R)-3-Sulfolactate + Orthophosphate (R05789, EC 3.1.3.71). Catalysed by 2-phosphosulfolactate phosphatase: PVK74_22095.
* (2R)-3-Sulfolactate <=> 3-Sulfopyruvate. (2R)-3-Sulfolactate + NAD+ <=> 3-Sulfopyruvate + NADH + H+ (R07136, EC 1.1.1.37). Catalysed by malate dehydrogenase: PVK74_17090.
* L-Arginine <=> L-Ornithine + Urea. L-Arginine + H2O <=> L-Ornithine + Urea (R00551, EC 3.5.3.1). Catalysed by arginase: PVK74_05485, PVK74_15615.
* Propanoyl-CoA <=> Propenoyl-CoA. Propanoyl-CoA + Oxygen <=> Propenoyl-CoA + Hydrogen peroxide (R12356, EC 1.3.3.6). Catalysed by acyl-CoA oxidase: PVK74_09390.
* 3-Oxopropanoate <=> Acetyl-CoA. 3-Oxopropanoate + CoA + NAD+ <=> Acetyl-CoA + CO2 + NADH + H+ (R00705, EC 1.2.1.18, 1.2.1.27). Catalysed by malonate-semialdehyde dehydrogenase (acetylating) / methylmalonate-semialdehyde dehydrogenase: PVK74_15640.
* 3-Oxopropanoate <=> Acetyl-CoA. 3-Oxopropanoate + CoA + NADP+ <=> Acetyl-CoA + CO2 + NADPH + H+ (R00706, EC 1.2.1.18). Catalysed by malonate-semialdehyde dehydrogenase (acetylating) / methylmalonate-semialdehyde dehydrogenase: PVK74_15640.
* Palmitoyl-CoA <=> 3-Dehydrosphinganine. Palmitoyl-CoA + L-Serine <=> 3-Dehydrosphinganine + CoA + CO2 (R01281, EC 2.3.1.50). Catalysed by serine palmitoyltransferase: PVK74_09765.
* L-Ribulose 5-phosphate <=> D-Xylulose 5-phosphate (R05850, EC 5.1.3.4). Catalysed by L-ribulose-5-phosphate 4-epimerase: PVK74_03360, PVK74_08825.
* D-Galacturonate <=> D-Tagaturonate (R01983, EC 5.3.1.12). Catalysed by glucuronate isomerase: uxaC.
* Acetoacetate <=> (R)-3-Hydroxybutanoate. (R)-3-Hydroxybutanoate + NAD+ <=> Acetoacetate + NADH + H+ (R01361, EC 1.1.1.30). Catalysed by 3-hydroxybutyrate dehydrogenase: PVK74_02215.
* dTDP-3,4-dioxo-2,6-dideoxy-D-glucose <=> dTDP-4-oxo-2,6-dideoxy-D-allose. dTDP-3,4-dioxo-2,6-dideoxy-D-glucose + NADPH + H+ <=> dTDP-4-oxo-2,6-dideoxy-D-allose + NADP+ (R11051, EC 1.1.1.-). Catalysed by NDP-hexose C3-ketoreductase / dTDP-4-oxo-2-deoxy-alpha-D-pentos-2-ene 2,3-reductase: PVK74_23645.
* dTDP-3,4-dioxo-2,6-dideoxy-D-glucose <=> dTDP-3-amino-2,3,6-trideoxy-4-keto-D-glucose. dTDP-3,4-dioxo-2,6-dideoxy-D-glucose + L-Glutamate <=> dTDP-3-amino-2,3,6-trideoxy-4-keto-D-glucose + 2-Oxoglutarate (R06631, EC 2.6.1.-). Catalysed by dTDP-3-amino-2,3,6-trideoxy-4-keto-D-glucose/dTDP-3-amino-3,4,6-trideoxy-alpha-D-glucose/dTDP-2,6-dideoxy-D-kanosamine transaminase: PVK74_00295.
* L-Serine <=> Pyruvate. L-Serine <=> Pyruvate + Ammonia (R00220, EC 4.3.1.17, 4.3.1.19). Catalysed by L-serine dehydratase: PVK74_23705; threonine dehydratase: PVK74_13360, PVK74_22690, ilvA.
* 3-Aminopropanal <=> beta-Alanine. 3-Aminopropanal + NAD+ + H2O <=> beta-Alanine + NADH + H+ (R00904, EC 1.2.1.3). Catalysed by aldehyde dehydrogenase (NAD+): PVK74_02185, PVK74_25275.
* L-Aspartate <=> (2S)-2-Nitrobutanedioate. L-Aspartate + 3 NADPH + 3 H+ + 3 Oxygen <=> (2S)-2-Nitrobutanedioate + 3 NADP+ + 4 H2O (R12907, EC 1.14.13.248). Catalysed by L-aspartate N-monooxygenase (nitrosuccinate-forming): PVK74_09655.
* (2S)-2-Nitrobutanedioate <=> Nitrite. (2S)-2-Nitrobutanedioate <=> Fumarate + Nitrite (R12947, EC 4.3.99.5). Catalysed by nitrosuccinate lyase: PVK74_09660.
* 8-Amino-7-(carboxyamino)nonanoate <=> Dethiobiotin. 8-Amino-7-(carboxyamino)nonanoate + ATP <=> Dethiobiotin + ADP + Orthophosphate (R12934, EC 6.3.3.3). Catalysed by dethiobiotin synthetase: bioD.
* CDP-3,6-dideoxy-D-glucose <=> CDP-3,6-dideoxy-D-mannose (R04266, EC 5.1.3.10). Catalysed by CDP-paratose 2-epimerase: PVK74_21475.
* UDP-2-acetamido-3-amino-2,3-dideoxy-alpha-D-glucuronate <=> UDP-2,3-diacetamido-2,3-dideoxy-alpha-D-glucuronate. Acetyl-CoA + UDP-2-acetamido-3-amino-2,3-dideoxy-alpha-D-glucuronate <=> CoA + UDP-2,3-diacetamido-2,3-dideoxy-alpha-D-glucuronate (R10100, EC 2.3.1.201). Catalysed by UDP-2-acetamido-3-amino-2,3-dideoxy-glucuronate N-acetyltransferase: PVK74_01370.
* 1D-myo-Inositol 3-phosphate <=> myo-Inositol. 1D-myo-Inositol 3-phosphate + H2O <=> myo-Inositol + Orthophosphate (R01187, EC 3.1.3.25). Catalysed by myo-inositol-1(or 4)-monophosphatase: PVK74_07125, PVK74_08640, PVK74_12735, PVK74_29185.
* 2-Oxo-2,3-dihydrofuran-5-acetate <=> 3-Oxoadipate. 2-Oxo-2,3-dihydrofuran-5-acetate + H2O <=> 3-Oxoadipate (R02991, EC 3.1.1.24). Catalysed by 3-oxoadipate enol-lactonase: PVK74_18630.
* 1-Acyl-sn-glycerol 3-phosphate <=> Phosphatidate. Phosphatidate + CoA <=> 1-Acyl-sn-glycerol 3-phosphate + Acyl-CoA (R02241, EC 2.3.1.51). Catalysed by 1-acyl-sn-glycerol-3-phosphate acyltransferase: PVK74_12830, PVK74_14745, PVK74_27885.
* 2,7-Dihydroxy-5-methyl-1-naphthoate <=> 2-Hydroxy-7-methoxy-5-methyl-1-naphthoate. S-Adenosyl-L-methionine + 2,7-Dihydroxy-5-methyl-1-naphthoate <=> S-Adenosyl-L-homocysteine + 2-Hydroxy-7-methoxy-5-methyl-1-naphthoate (R10963, EC 2.1.1.303). Catalysed by 2,7-dihydroxy-5-methyl-1-naphthoate 7-O-methyltransferase: PVK74_09000.
* (S)-beta-Tyrosyl-[pcp] <=> (S)-3-Chloro-beta-tyrosyl-[pcp]. (S)-beta-Tyrosyl-[pcp] + FADH2 + Cl- + Oxygen + H+ <=> (S)-3-Chloro-beta-tyrosyl-[pcp] + FAD + 2 H2O (R11368, EC 1.14.19.-). Catalysed by flavin reductase: PVK74_00055, PVK74_00330.
* cis-4-Hydroxy-D-proline <=> 1-Pyrroline-4-hydroxy-2-carboxylate. cis-4-Hydroxy-D-proline + Acceptor <=> 1-Pyrroline-4-hydroxy-2-carboxylate + Reduced acceptor (R11428, EC 1.5.99.-). Catalysed by D-hydroxyproline dehydrogenase subunit beta: PVK74_30755; D-hydroxyproline dehydrogenase subunit alpha: PVK74_30745.
* 1-Pyrroline-4-hydroxy-2-carboxylate <=> 2,5-Dioxopentanoate. 1-Pyrroline-4-hydroxy-2-carboxylate + H2O <=> 2,5-Dioxopentanoate + Ammonia (R02280, EC 3.5.4.22). Catalysed by 1-pyrroline-4-hydroxy-2-carboxylate deaminase: PVK74_30775.
* 2,5-Dioxopentanoate <=> 2-Oxoglutarate. 2,5-Dioxopentanoate + NADP+ + H2O <=> 2-Oxoglutarate + NADPH + H+ (R00264, EC 1.2.1.3). Catalysed by aldehyde dehydrogenase (NAD+): PVK74_02185, PVK74_25275.
* L-Lysine <=> N6-Hydroxy-L-lysine. L-Lysine + Oxygen + NADPH + H+ <=> N6-Hydroxy-L-lysine + NADP+ + H2O (R00448, EC 1.14.13.59). Catalysed by lysine N6-hydroxylase: PVK74_09360.
* Cyclooctat-9-en-7-ol <=> Cyclooctat-9-ene-5,7-diol. Cyclooctat-9-en-7-ol + Reduced acceptor + Oxygen <=> Cyclooctat-9-ene-5,7-diol + Acceptor + H2O (R12177, EC 1.14.99.61). Catalysed by cyclooctat-9-en-7-ol 5-monooxygenase: PVK74_00305.
* Sedoheptulose 7-phosphate <=> D-glycero-alpha-D-manno-Heptose 7-phosphate (R09769, EC 5.3.1.28). Catalysed by D-sedoheptulose 7-phosphate isomerase: PVK74_01920.
* Prephenate <=> 3-(4-Hydroxyphenyl)pyruvate. Prephenate + NAD+ <=> 3-(4-Hydroxyphenyl)pyruvate + CO2 + NADH + H+ (R01728, EC 1.3.1.12). Catalysed by prephenate dehydrogenase: PVK74_16815.
* (R)-2-Aza-beta-tyrosyl-[pcp] <=> (R)-2-Aza-3-chloro-beta-tyrosyl-[pcp]. (R)-2-Aza-beta-tyrosyl-[pcp] + FADH2 + Cl- + Oxygen + H+ <=> (R)-2-Aza-3-chloro-beta-tyrosyl-[pcp] + FAD + 2 H2O (R11393, EC 1.14.19.-). Catalysed by flavin reductase: PVK74_00055, PVK74_00330.
* L-Arogenate <=> L-Phenylalanine. L-Arogenate <=> L-Phenylalanine + H2O + CO2 (R00691, EC 4.2.1.51). Catalysed by prephenate dehydratase: pheA.
* L-Glutamate 5-semialdehyde <=> L-Glutamate. L-Glutamate 5-semialdehyde + NADP+ + H2O <=> L-Glutamate + NADPH + H+ (R13148, EC 1.2.1.88). Catalysed by 1-pyrroline-5-carboxylate dehydrogenase: pruA (PVK74_26365).
* O-Acetyl-L-serine + Hydrogen sulfide <=> L-Cysteine. O-Acetyl-L-serine + Hydrogen sulfide <=> L-Cysteine + Acetate (R00897, EC 2.5.1.47). Catalysed by cysteine synthase: PVK74_22820.
* Sphingosine 1-phosphate <=> Ethanolamine phosphate. Sphingosine 1-phosphate <=> Ethanolamine phosphate + Hexadecenal (R06516, EC 4.1.2.27). Catalysed by sphinganine-1-phosphate aldolase: PVK74_18035.
* Betaine aldehyde <=> Betaine. Betaine aldehyde + NAD+ + H2O <=> Betaine + NADH + 2 H+ (R02565, EC 1.2.1.8). Catalysed by betaine-aldehyde dehydrogenase: PVK74_26185.
* Betaine aldehyde <=> Betaine. Betaine aldehyde + NADP+ + H2O <=> Betaine + NADPH + 2 H+ (R02566, EC 1.2.1.8). Catalysed by betaine-aldehyde dehydrogenase: PVK74_26185.
* D-Glucose 1-phosphate <=> D-Glucose 6-phosphate (R08639, EC 5.4.2.2). Catalysed by phosphoglucomutase: pgm.
* UDP-N-acetyl-alpha-D-glucosamine <=> UDP-N-acetyl-D-mannosamine (R00420, EC 5.1.3.14). Catalysed by UDP-N-acetylglucosamine 2-epimerase (non-hydrolysing): wecB (PVK74_01335).
* Hexadecanoic acid <=> Palmitoyl-CoA. ATP + Hexadecanoic acid + CoA <=> AMP + Palmitoyl-CoA + Diphosphate (R01280, EC 6.2.1.3). Catalysed by long-chain-fatty-acid---CoA ligase: PVK74_04055, PVK74_12305, PVK74_12875, PVK74_18385.
* Ubiquinone + NADH + H+ => Ubiquinol + NAD+. Ubiquinone + NADH + H+ + 4 H+ <=> Ubiquinol + NAD+ + 4 H+ (R11945, EC 7.1.1.2). Catalysed by NADH-quinone oxidoreductase subunit A: PVK74_23040, PVK74_24485; NADH-quinone oxidoreductase subunit B: PVK74_18025, PVK74_23045; NADH-quinone oxidoreductase subunit C: PVK74_18010, PVK74_23050; NADH-quinone oxidoreductase subunit D: PVK74_19445, PVK74_23055; NADH-quinone oxidoreductase subunit E: nuoE (PVK74_23060); NADH-quinone oxidoreductase subunit F: nuoF (PVK74_23065); NADH-quinone oxidoreductase subunit G: PVK74_23070; NADH-quinone oxidoreductase subunit H: nuoH (PVK74_18005), nuoH (PVK74_23075); NADH-quinone oxidoreductase subunit I: PVK74_17990, nuoI (PVK74_23080); NADH-quinone oxidoreductase subunit J: PVK74_17985, PVK74_23085; NADH-quinone oxidoreductase subunit K: nuoK (PVK74_17980), nuoK (PVK74_23090); NADH-quinone oxidoreductase subunit L: PVK74_17975, nuoL (PVK74_23095); NADH-quinone oxidoreductase subunit M: PVK74_17970, PVK74_23100; NADH-quinone oxidoreductase subunit N: PVK74_17965, nuoN (PVK74_23105).
* D-Ribose 5-phosphate <=> 5-Phospho-alpha-D-ribose 1-diphosphate. ATP + D-Ribose 5-phosphate <=> AMP + 5-Phospho-alpha-D-ribose 1-diphosphate (R01049, EC 2.7.6.1). Catalysed by ribose-phosphate pyrophosphokinase: PVK74_16580, PVK74_25015.
* D-Ribose 5-phosphate + D-Glyceraldehyde 3-phosphate + L-Glutamine <=> Pyridoxal phosphate. D-Ribose 5-phosphate + D-Glyceraldehyde 3-phosphate + L-Glutamine <=> Pyridoxal phosphate + L-Glutamate + 3 H2O + Orthophosphate (R10089, EC 4.3.3.6). Catalysed by pyridoxal 5'-phosphate synthase pdxS subunit: pdxS (PVK74_02105); pyridoxal 5'-phosphate synthase pdxT subunit: pdxT (PVK74_02110).
